Riboflavin metabolism in Homo sapiens
Subsystem of blankName (kaist-sbml/BtaSBML2964), a genome-scale metabolic model of Homo sapiens. It holds 6 reactions and 13 genes.

1. FAD nucleotidohydrolase, EC 3.6.1.9, 3.6.1.18
   FAD + H2O -> AMP + FMN + 2 H+  (cytosol)
   Genes: ENPP3 or ENPP1
   Evidence: PMID 11579996, 11946484, 1315502, 5636362, 8881717, 9211338

2. riboflavin-5-phosphate phosphohydrolase, EC 3.1.3.2
   FMN + H2O -> Pi + riboflavin  (cytosol)
   Genes: ACP3 or ACP5 or ACP4 or ACP1 [LOC101903026] or PXYLP1 or ACP6 or ACP7 or ACP2
   Evidence: PMID 12623014, 14630025

3. ATP:riboflavin 5'-phosphotransferase, EC 2.7.1.26
   ATP + riboflavin -> ADP + FMN + H+  (cytosol)
   Genes: RFK
   Evidence: PMID 12623014, 14630025

4. ATP:FMN adenylyltransferase, EC 2.7.7.2
   ATP + FMN + H+ -> FAD + PPi  (cytosol)
   Genes: FLAD1
   Evidence: PMID 16643857, 2157358, 6298797

5. FADH2:NAD+ oxidoreductase, EC 1.5.1.38
   FAD + H+ + NADH -> FADH2 + NAD+  (cytosol)
   Evidence: PMID 10620517

6. FADH2:NADP+ oxidoreductase, EC 1.5.1.30
   FAD + H+ + NADPH -> FADH2 + NADP+  (cytosol)
   Genes: BLVRB
   Evidence: PMID 10620517

Genes: RFK, ACP3, ACP5, ACP4, ACP1, PXYLP1, ACP6, ACP7, ACP2, FLAD1, ENPP3, ENPP1, BLVRB